A KEGG organism pathway
Organism: Brucella abortus 63 75 (Prokaryotes > Bacteria > Alphaproteobacteria > Brucella)
Derived from the reference map by orthology, which does not show that the pathway is active here.

Reactions:
alpha-D-Ribose 1-methylphosphonate 5-triphosphate => alpha-D-Ribose 1-methylphosphonate 5-phosphate. alpha-D-Ribose 1-methylphosphonate 5-triphosphate + H2O <=> alpha-D-Ribose 1-methylphosphonate 5-phosphate + Diphosphate (R10186, EC 3.6.1.63). Catalysed by alpha-D-ribose 1-methylphosphonate 5-triphosphate diphosphatase: phnM (DK49_631).
alpha-D-Ribose 1,2-cyclic phosphate 5-phosphate => D-Ribose 1,5-bisphosphate. alpha-D-Ribose 1,2-cyclic phosphate 5-phosphate + H2O <=> D-Ribose 1,5-bisphosphate (R10205, EC 3.1.4.55). Catalysed by phosphoribosyl 1,2-cyclic phosphate phosphodiesterase: DK49_760.

Name of this pathway: Phosphonate and phosphinate metabolism - Brucella abortus 63 75
KEGG pathway babt00440
Class: Metabolism > Metabolism of other amino acids

Natural products containing carbon-phosphorous bonds, so-called C-P compounds, are derivatives of phosphonate and phosphinate with substitution of alkyl group for hydrogen of phosphorus-hydrogen bonds. C-P compounds have been found in many organisms, but only protists and bacteria, mostly Actinobacteria, have biosynthetic capacity. A common reaction in the biosynthetic pathway is C-P bond forming reaction from phosphoenolpyruvate (PEP) to phosphonopyruvate (PnPy) catalyzed by PEP phosphomutase. 2-Aminoethylphosphonate (AEP) is the most abundant C-P compound in the natural world. AEP derivatives include phosphonoprotein, phosphonoglycan, and phosphonolipid. Other known C-P compounds are bioactive substances used in medicine (antibiotics) and agriculture (herbicide) such as fosfomycin, FR-33289, rhizocticin, and bialaphos.
